Anaplerotic Reactions in Escherichia coli (genome 562.45678)
Subsystem of BiGGr 562_45678, a genome-scale metabolic model of Escherichia coli (genome 562.45678). It holds 8 reactions and 11 genes.
The model file names no subsystems; reactions are grouped by the subsystem or pathway that their identifiers have in BiGG, VMH, KEGG or MetaCyc, so a group may be only a fragment of its pathway.

reaction | equation | compartment | EC | gene rule | PMID
Isocitrate lyase | isocitrate(3-) -> glyoxylate + succinate(2-) | cytosol | 4.1.3.1 | LFMAKBMB_04240 | -
malate synthase | acetyl-CoA(4-) + glyoxylate + H2O -> coenzyme A(4-) + hydron + (S)-malate(2-) | cytosol | 2.3.3.9 | LFMAKBMB_04241 or LFMAKBMB_00735 | -
malic enzyme (NAD) | (S)-malate(2-) + NAD(1-) -> CO2 + NADH(2-) + pyruvate | cytosol | 1.1.1.38, 1.1.1.39 | LFMAKBMB_02263 | -
malic enzyme (NADP) | (S)-malate(2-) + NADP(3-) -> CO2 + NADPH(4-) + pyruvate | cytosol | 1.1.1.40 | LFMAKBMB_01317 | -
inorganic triphosphatase | H2O + triphosphate(4-) -> hydron + phosphate + diphosphate(3-) | cytosol | 3.6.1.25 | LFMAKBMB_01276 or LFMAKBMB_01064 or LFMAKBMB_00652 | -
inorganic diphosphatase | H2O + diphosphate(3-) -> hydron + 2 phosphate | cytosol | - | LFMAKBMB_01064 or LFMAKBMB_01276 or LFMAKBMB_04000 | -
phosphoenolpyruvate carboxykinase | ATP(4-) + oxaloacetate(2-) -> ADP(3-) + CO2 + phosphonatoenolpyruvate | cytosol | 4.1.1.49 | LFMAKBMB_00308 | -
phosphoenolpyruvate carboxylase | CO2 + H2O + phosphonatoenolpyruvate -> hydron + oxaloacetate(2-) + phosphate | cytosol | 4.1.1.31 | LFMAKBMB_04300 | -